AGORA2 Staphylococcus aureus M0978: Glycerophospholipid metabolism (part 2 of 2)
Organism: Staphylococcus aureus M0978
160 reactions and 21 genes.

82. isotetradecanoyl-CDPdiacylglycerolsn-glycerol-3-phosphate 3-phosphatidyltransferase (PGSAI14), EC 2.7.8.5
   CDP-1,2-diisotetradecanoylglycerol (12-methyl-tridecanoyl, iso-C14) + Glycerol 3-phosphate => CMP + proton + Phosphatidylglycerophosphate (12-methyltridecanoyl, iso-C14)  (cytosol)
   Genes: WUO_RS08275

83. isopentadecanoyl-glycerol-3-phosphate O-acyltransferase (G3PATI15), EC 2.3.1.15
   Glycerol 3-phosphate + proton + fa3coa,Iso-C15:0 CoA Isopentadecanoyl-CoA => 1-isopentadecanoyl-sn-glycerol 3-phosphate (13-methyl-tetradecanoyl, iso-C15) + Coenzyme A  (cytosol)
   Genes: WUO_RS08625 and WUO_RS08000

84. isopentadecanoyl-1-acylglycerol-3-phosphate O-acyltransferase (ACOAAGPATI15), EC 2.3.1.51
   1-isopentadecanoyl-sn-glycerol 3-phosphate (13-methyl-tetradecanoyl, iso-C15) + fa3coa,Iso-C15:0 CoA Isopentadecanoyl-CoA => Coenzyme A + proton + 1,2-diisopentadecanoyl-sn-glycerol 3-phosphate (13-methyl-tetradecanoyl, iso-C15)  (cytosol)
   Genes: WUO_RS10750

85. isopentadecanoyl-phosphatidate cytidylyltransferase (DASYNI15), EC 2.7.7.41
   CTP + proton + 1,2-diisopentadecanoyl-sn-glycerol 3-phosphate (13-methyl-tetradecanoyl, iso-C15) => CDP-1,2-diisopentadecanoylglycerol (13-methyl-tetradecanoyl, iso-C15) + Diphosphate  (cytosol)
   Genes: WUO_RS08165

86. isopentadecanoyl-CDPdiacylglycerolsn-glycerol-3-phosphate 3-phosphatidyltransferase (PGSAI15), EC 2.7.8.5
   CDP-1,2-diisopentadecanoylglycerol (13-methyl-tetradecanoyl, iso-C15) + Glycerol 3-phosphate => CMP + proton + Phosphatidylglycerophosphate (13-methyltetradecanoyl, iso-C15)  (cytosol)
   Genes: WUO_RS08275

87. isohexadecanoyl-glycerol-3-phosphate O-acyltransferase (G3PATI16), EC 2.3.1.15
   Glycerol 3-phosphate + proton + fa6coa,Iso-C16:0 CoA Isohexadecanoyl-CoA => 1-isohexadecanoyl-sn-glycerol 3-phosphate (14-methyl-pentadecanoyl, iso-C16) + Coenzyme A  (cytosol)
   Genes: WUO_RS08000 and WUO_RS08625

88. isohexadecanoyl-1-acylglycerol-3-phosphate O-acyltransferase (ACOAAGPATI16), EC 2.3.1.51
   1-isohexadecanoyl-sn-glycerol 3-phosphate (14-methyl-pentadecanoyl, iso-C16) + fa6coa,Iso-C16:0 CoA Isohexadecanoyl-CoA => Coenzyme A + proton + 1,2-diisohexadecanoyl-sn-glycerol 3-phosphate (14-methyl-pentadecanoyl, iso-C16)  (cytosol)
   Genes: WUO_RS10750

89. isohexadecanoyl-phosphatidate cytidylyltransferase (DASYNI16), EC 2.7.7.41
   CTP + proton + 1,2-diisohexadecanoyl-sn-glycerol 3-phosphate (14-methyl-pentadecanoyl, iso-C16) => CDP-1,2-diisohexadecanoylglycerol (14-methyl-pentadecanoyl, iso-C16) + Diphosphate  (cytosol)
   Genes: WUO_RS08165

90. isohexadecanoyl-CDPdiacylglycerolsn-glycerol-3-phosphate 3-phosphatidyltransferase (PGSAI16), EC 2.7.8.5
   CDP-1,2-diisohexadecanoylglycerol (14-methyl-pentadecanoyl, iso-C16) + Glycerol 3-phosphate => CMP + proton + Phosphatidylglycerophosphate (14-methylpentadecanoyl, iso-C16)  (cytosol)
   Genes: WUO_RS08275

91. isoheptadecanoyl-glycerol-3-phosphate O-acyltransferase (G3PATI17), EC 2.3.1.15
   Glycerol 3-phosphate + fa11coa, Iso-C17:0 CoA Isoheptadecanoyl-CoA => 1-isoheptadecanoyl-sn-glycerol 3-phosphate (15-methyl-hexadecanoyl, iso-C17) + Coenzyme A  (cytosol)
   Genes: WUO_RS08625 and WUO_RS08000

92. isoheptadecanoyl-1-acylglycerol-3-phosphate O-acyltransferase (ACOAAGPATI17), EC 2.3.1.51
   1-isoheptadecanoyl-sn-glycerol 3-phosphate (15-methyl-hexadecanoyl, iso-C17) + fa11coa, Iso-C17:0 CoA Isoheptadecanoyl-CoA => Coenzyme A + 1,2-diisoheptadecanoyl-sn-glycerol 3-phosphate (15-methyl-hexadecanoyl, iso-C17)  (cytosol)
   Genes: WUO_RS10750

93. isoheptadecanoyl-phosphatidate cytidylyltransferase (DASYNI17), EC 2.7.7.41
   CTP + proton + 1,2-diisoheptadecanoyl-sn-glycerol 3-phosphate (15-methyl-hexadecanoyl, iso-C17) => CDP-1,2-diisoheptadecanoylglycerol (15-methyl-hexadecanoyl, iso-C17) + Diphosphate  (cytosol)
   Genes: WUO_RS08165

94. isoheptadecanoyl-CDPdiacylglycerolsn-glycerol-3-phosphate 3-phosphatidyltransferase (PGSAI17), EC 2.7.8.5
   CDP-1,2-diisoheptadecanoylglycerol (15-methyl-hexadecanoyl, iso-C17) + Glycerol 3-phosphate => CMP + proton + Phosphatidylglycerophosphate (15-methyl-hexadecanoyl, iso-C17)  (cytosol)
   Genes: WUO_RS08275

95. isoheptadecanoyl-Phosphatidylglycerophosphate phosphohydrolase (PGPPI17), EC 3.1.3.27
   Water + Phosphatidylglycerophosphate (15-methyl-hexadecanoyl, iso-C17) => Phosphatidylglycerol (15-methyl-hexadecanoyl, iso-C17) + hydrogenphosphate  (cytosol)

96. isoheptadecanoyl-CDPdiacylglycerol-serine O-phosphatidyltransferase (PSSAI17), EC 2.7.8.8
   CDP-1,2-diisoheptadecanoylglycerol (15-methyl-hexadecanoyl, iso-C17) + L-serine => CMP + proton + Phosphatidylserine (15-methyl-hexadecanoyl, iso-C17)  (cytosol)

97. isoheptadecanoyl-phosphatidylserine decarboxylase (PSDI17), EC 4.1.1.65
   proton + Phosphatidylserine (15-methyl-hexadecanoyl, iso-C17) => Carbon dioxide + Phosphatidylethanolamine (15-methyl-hexadecanoyl, iso-C17)  (cytosol)

98. isoheptadecanoyl-phosphatidic acid phosphatase (PAI17P), EC 3.1.3.4
   Water + 1,2-diisoheptadecanoyl-sn-glycerol 3-phosphate (15-methyl-hexadecanoyl, iso-C17) => 1,2-Diisoheptadecanoyl-sn-glycerol + hydrogenphosphate  (cytosol)

99. isoheptadecanoyl-Diacylglycerol kinase (IHDGK), EC 2.7.1.107
   1,2-Diisoheptadecanoyl-sn-glycerol + ATP => ADP + proton + 1,2-diisoheptadecanoyl-sn-glycerol 3-phosphate (15-methyl-hexadecanoyl, iso-C17)  (cytosol)
   Genes: WUO_RS09985

100. glycerol-3-phosphate cytidylyltransferase (G3PCT), EC 2.7.7.39
   CTP + Glycerol 3-phosphate + proton => CDPglycerol + Diphosphate  (cytosol)
   Genes: WUO_RS04930

101. Glycerol-3-Phosphate Dehydrogenase (NAD) (G3PD1), EC 1.1.1.94
   Glycerol 3-phosphate + Nicotinamide adenine dinucleotide <=> Dihydroxyacetone phosphate + proton + Nicotinamide adenine dinucleotide - reduced  (cytosol)
   Genes: WUO_RS09205

102. Alkaline Phosphatase (ALKP), EC 3.1.3.1
   Dihydroxyacetone phosphate + Water => glycerone + hydrogenphosphate  (cytosol)
   Genes: WUO_RS15245

103. glycerol-3-phosphate dehydrogenase (NADP) (G3PD2), EC 1.1.1.94
   Glycerol 3-phosphate + Nicotinamide adenine dinucleotide phosphate => Dihydroxyacetone phosphate + proton + Nicotinamide adenine dinucleotide phosphate - reduced  (cytosol)
   Genes: WUO_RS09205

104. glycerol-3-phosphate dehydrogenase (ubiquinone-8) (G3PD5), EC 1.1.99.5
   Glycerol 3-phosphate + Ubiquinone-8 => Dihydroxyacetone phosphate + Ubiquinol-8  (cytosol)
   Genes: WUO_RS08360

105. glycerol-3-phosphate dehydrogenase (menaquinone-8) (G3PD6), EC 1.1.99.5
   Glycerol 3-phosphate + Menaquinone 8 => Dihydroxyacetone phosphate + Menaquinol 8  (cytosol)
   Genes: WUO_RS08360

106. glycerol-3-phosphate dehydrogenase (demethylmenaquinone-8) (G3PD7), EC 1.1.99.5
   2-Demethylmenaquinone 8 + Glycerol 3-phosphate => 2-Demethylmenaquinol 8 + Dihydroxyacetone phosphate  (cytosol)
   Genes: WUO_RS08360

107. glycerol 3 phosphate dehydrogenase FAD irreversible (G3PD8i)
   Flavin adenine dinucleotide oxidized + Glycerol 3-phosphate => Dihydroxyacetone phosphate + Flavin adenine dinucleotide reduced  (cytosol)
   Genes: WUO_RS08360

108. Phosphatidylserine syntase (n-C18:0) (PSSA180), EC 2.7.8.8
   CDP-1,2-dioctadecanoylglycerol + L-serine => CMP + proton + phosphatidylserine (dioctadecanoyl, n-C18:0)  (cytosol)

109. Phosphatidylserine decarboxylase (n-C18:0) (PSD180), EC 4.1.1.65
   proton + phosphatidylserine (dioctadecanoyl, n-C18:0) => Carbon dioxide + phosphatidylethanolamine (dioctadecanoyl, n-C18:0)  (cytosol)

110. anteisopentadecanoyl-UDP-glucosyltransferase (monoglucosyl) (AIPDUDPMG)
   1,2-Dianteisopentadecanoyl-sn-glycerol + UDPglucose <=> proton + Monoglucosyl-1,2 dianteisopentadecanoylglycerol + UDP  (cytosol)
   Genes: WUO_RS06890

111. anteisopentadecanoyl-UDP-glucosyltransferase (diglucosyl) (AIPDUDPG)
   Monoglucosyl-1,2 dianteisopentadecanoylglycerol + UDPglucose <=> Diglucosyl-1,2 dianteisopentadecanoylglycerol + proton + UDP  (cytosol)
   Genes: WUO_RS06890

112. 6-carboxyhexanoate-CoA ligase (CHCOAL), EC 6.2.1.14
   ATP + Coenzyme A + Pimelate => AMP + Pimeloyl-CoA + Diphosphate  (cytosol)

113. diacylglycerol kinase (n-C12:0) (DAGK120), EC 2.7.1.107
   1,2-Diacyl-sn-glycerol (didodecanoyl, n-C12:0) + ATP => ADP + proton + 1,2-didodecanoyl-sn-glycerol 3-phosphate  (cytosol)
   Genes: WUO_RS09985

114. diacylglycerol kinase (n-C14:0) (DAGK140), EC 2.7.1.107
   1,2-Diacyl-sn-glycerol (ditetradecanoyl, n-C14:0) + ATP => ADP + proton + 1,2-ditetradecanoyl-sn-glycerol 3-phosphate  (cytosol)
   Genes: WUO_RS09985

115. diacylglycerol kinase (n-C14:1) (DAGK141), EC 2.7.1.107
   1,2-Diacyl-sn-glycerol (ditetradec-7-enoyl, n-C14:1) + ATP => ADP + proton + 1,2-ditetradec-7-enoyl-sn-glycerol 3-phosphate  (cytosol)
   Genes: WUO_RS09985

116. diacylglycerol kinase (n-C16:0) (DAGK160), EC 2.7.1.107
   1,2-Diacyl-sn-glycerol (dihexadecanoyl, n-C16:0) + ATP => ADP + proton + 1,2-dihexadecanoyl-sn-glycerol 3-phosphate  (cytosol)
   Genes: WUO_RS09985

117. diacylglycerol kinase (n-C16:1) (DAGK161), EC 2.7.1.107
   1,2-Diacyl-sn-glycerol (dihexadec-9-enoyl, n-C16:1) + ATP => ADP + proton + 1,2-dihexadec-9-enoyl-sn-glycerol 3-phosphate  (cytosol)
   Genes: WUO_RS09985

118. diacylglycerol kinase (n-C18:1) (DAGK181), EC 2.7.1.107
   1,2-Diacyl-sn-glycerol (dioctadec-11-enoyl, n-C18:1) + ATP => ADP + proton + 1,2-dioctadec-11-enoyl-sn-glycerol 3-phosphate  (cytosol)
   Genes: WUO_RS09985

119. Glycerophosphodiester Phosphodiesterase (Glycerophosphocholine) (GPDDA1), EC 3.1.4.2, 3.1.4.46
   sn-Glycero-3-phosphocholine + Water => Choline + Glycerol 3-phosphate + proton  (cytosol)
   Genes: WUO_RS07395 or (WUO_RS10720 or WUO_RS16510 or WUO_RS06610)

120. anteisopentadecanoyl-Diacylglycerol kinase (IAPDGK), EC 2.7.1.107
   1,2-Dianteisopentadecanoyl-sn-glycerol + ATP => ADP + proton + 1,2-dianteisopentadecanoyl-sn-glycerol 3-phosphate (12-methyl-tetradecanoyl, anteiso-C15)  (cytosol)
   Genes: WUO_RS09985

121. isohexadecanoyl-Diacylglycerol kinase (IHXDGK), EC 2.7.1.107
   1,2-Diisohexadecanoyl-sn-glycerol + ATP => ADP + proton + 1,2-diisohexadecanoyl-sn-glycerol 3-phosphate (14-methyl-pentadecanoyl, iso-C16)  (cytosol)
   Genes: WUO_RS09985

122. isopentadecanoyl-Diacylglycerol kinase (IPDGK), EC 2.7.1.107
   1,2-Diisopentadecanoyl-sn-glycerol + ATP => ADP + proton + 1,2-diisopentadecanoyl-sn-glycerol 3-phosphate (13-methyl-tetradecanoyl, iso-C15)  (cytosol)
   Genes: WUO_RS09985

123. isotetradecanoyl-Diacylglycerol kinase (ITDGK), EC 2.7.1.107
   1,2-Diisotetradecanoyl-sn-glycerol + ATP => ADP + proton + 1,2-diisotetradecanoyl-sn-glycerol 3-phosphate (12-methyl-tridecanoyl, iso-C14)  (cytosol)
   Genes: WUO_RS09985

124. Lysophospholipase L1 (2-acylglycerophosphoethanolamine, n-C12:0) (LPLIPAL1E120), EC 3.1.1.5
   1-Acyl-sn-glycero-3-phosphoethanolamine (n-C12:0) + Water => laurate + sn-Glycero-3-phosphoethanolamine + proton  (cytosol)
   Genes: WUO_RS10930 or WUO_RS08365

125. Glycerophosphodiester phosphodiesterase (Glycerophosphoethanolamine) (GPDDA2), EC 3.1.4.46
   sn-Glycero-3-phosphoethanolamine + Water => Ethanolamine + Glycerol 3-phosphate + proton  (cytosol)
   Genes: WUO_RS07395 or (WUO_RS16510 or WUO_RS10720 or WUO_RS06610)

126. Lysophospholipase L1 (2-acylglycerophosphoethanolamine, n-C14:0) (LPLIPAL1E140), EC 3.1.1.5
   1-Acyl-sn-glycero-3-phosphoethanolamine (n-C14:0) + Water => sn-Glycero-3-phosphoethanolamine + proton + tetradecanoate (n-C14:0)  (cytosol)
   Genes: WUO_RS08365 or WUO_RS10930

127. Lysophospholipase L1 (2-acylglycerophosphoethanolamine, n-C14:1) (LPLIPAL1E141), EC 3.1.1.5
   1-Acyl-sn-glycero-3-phosphoethanolamine (n-C14:1) + Water => sn-Glycero-3-phosphoethanolamine + proton + tetradecenoate (n-C14:1)  (cytosol)
   Genes: WUO_RS08365 or WUO_RS10930

128. Lysophospholipase L1 (2-acylglycerophosphoethanolamine, n-C16:0) (LPLIPAL1E160), EC 3.1.1.5
   1-Acyl-sn-glycero-3-phosphoethanolamine (n-C16:0) + Water => sn-Glycero-3-phosphoethanolamine + proton + Hexadecanoate (n-C16:0)  (cytosol)
   Genes: WUO_RS08365 or WUO_RS10930

129. Lysophospholipase L1 (2-acylglycerophosphoethanolamine, n-C16:1) (LPLIPAL1E161), EC 3.1.1.5
   1-Acyl-sn-glycero-3-phosphoethanolamine (n-C16:1) + Water => sn-Glycero-3-phosphoethanolamine + proton + Hexadecenoate (n-C16:1)  (cytosol)
   Genes: WUO_RS08365 or WUO_RS10930

130. Lysophospholipase L1 (2-acylglycerophosphoethanolamine, n-C18:0) (LPLIPAL1E180), EC 3.1.1.5
   1-Acyl-sn-glycero-3-phosphoethanolamine (n-C18:0) + Water => sn-Glycero-3-phosphoethanolamine + proton + octadecanoate (n-C18:0)  (cytosol)
   Genes: WUO_RS08365 or WUO_RS10930

131. Lysophospholipase L1 (2-acylglycerophosphoethanolamine, n-C18:1) (LPLIPAL1E181), EC 3.1.1.5
   1-Acyl-sn-glycero-3-phosphoethanolamine (n-C18:1) + Water => sn-Glycero-3-phosphoethanolamine + proton + octadecenoate (n-C18:1)  (cytosol)
   Genes: WUO_RS08365 or WUO_RS10930

132. Lysophospholipase L1 (2-acylglycerophosphoglycerol, n-C12:0) (LPLIPAL1G120), EC 3.1.1.5
   1-Acyl-sn-glycero-3-phosphoglycerol (n-C12:0) + Water => laurate + Glycerophosphoglycerol + proton  (cytosol)
   Genes: WUO_RS08365 or WUO_RS10930

133. Glycerophosphodiester phosphodiesterase (Glycerophosphoglycerol) (GPDDA4), EC 3.1.4.46
   Glycerophosphoglycerol + Water => Glycerol 3-phosphate + Glycerol + proton  (cytosol)
   Genes: WUO_RS07395 or (WUO_RS06610 or WUO_RS16510 or WUO_RS10720)

134. Lysophospholipase L1 (2-acylglycerophosphoglycerol, n-C14:0) (LPLIPAL1G140), EC 3.1.1.5
   1-Acyl-sn-glycero-3-phosphoglycerol (n-C14:0) + Water => Glycerophosphoglycerol + proton + tetradecanoate (n-C14:0)  (cytosol)
   Genes: WUO_RS10930 or WUO_RS08365

135. Lysophospholipase L1 (2-acylglycerophosphoglycerol, n-C14:1) (LPLIPAL1G141), EC 3.1.1.5
   1-Acyl-sn-glycero-3-phosphoglycerol (n-C14:1) + Water => Glycerophosphoglycerol + proton + tetradecenoate (n-C14:1)  (cytosol)
   Genes: WUO_RS10930 or WUO_RS08365

136. Lysophospholipase L1 (2-acylglycerophosphoglycerol, n-C16:0) (LPLIPAL1G160), EC 3.1.1.5
   1-Acyl-sn-glycero-3-phosphoglycerol (n-C16:0) + Water => Glycerophosphoglycerol + proton + Hexadecanoate (n-C16:0)  (cytosol)
   Genes: WUO_RS10930 or WUO_RS08365

137. Lysophospholipase L1 (2-acylglycerophosphoglycerol, n-C16:1) (LPLIPAL1G161), EC 3.1.1.5
   1-Acyl-sn-glycero-3-phosphoglycerol (n-C16:1) + Water => Glycerophosphoglycerol + proton + Hexadecenoate (n-C16:1)  (cytosol)
   Genes: WUO_RS10930 or WUO_RS08365

138. Lysophospholipase L1 (2-acylglycerophosphoglycerol, n-C18:0) (LPLIPAL1G180), EC 3.1.1.5
   1-Acyl-sn-glycero-3-phosphoglycerol (n-C18:0) + Water => Glycerophosphoglycerol + proton + octadecanoate (n-C18:0)  (cytosol)
   Genes: WUO_RS08365 or WUO_RS10930

139. Lysophospholipase L1 (2-acylglycerophosphoglycerol, n-C18:1) (LPLIPAL1G181), EC 3.1.1.5
   1-Acyl-sn-glycero-3-phosphoglycerol (n-C18:1) + Water => Glycerophosphoglycerol + proton + octadecenoate (n-C18:1)  (cytosol)
   Genes: WUO_RS10930 or WUO_RS08365

140. Lysophospholipase L2 (2-acylglycerophosphotidate, n-C12:0) (LPLIPAL2A120), EC 3.1.1.5
   2-dodecanoyl-sn-glycerol 3-phosphate + Water => laurate + Glycerol 3-phosphate + 2 proton  (cytosol)
   Genes: WUO_RS10930 or WUO_RS08365

141. Lysophospholipase L2 (2-acylglycerophosphotidate, n-C14:0) (LPLIPAL2A140), EC 3.1.1.5
   2-tetradecanoyl-sn-glycerol 3-phosphate + Water => Glycerol 3-phosphate + 2 proton + tetradecanoate (n-C14:0)  (cytosol)
   Genes: WUO_RS10930 or WUO_RS08365

142. Lysophospholipase L2 (2-acylglycerophosphotidate, n-C14:1) (LPLIPAL2A141), EC 3.1.1.5
   2-tetradec-7-enoyl-sn-glycerol 3-phosphate + Water => Glycerol 3-phosphate + 2 proton + tetradecenoate (n-C14:1)  (cytosol)
   Genes: WUO_RS08365 or WUO_RS10930

143. Lysophospholipase L2 (2-acylglycerophosphotidate, n-C16:0) (LPLIPAL2A160), EC 3.1.1.5
   2-hexadecanoyl-sn-glycerol 3-phosphate + Water => Glycerol 3-phosphate + 2 proton + Hexadecanoate (n-C16:0)  (cytosol)
   Genes: WUO_RS10930 or WUO_RS08365

144. Lysophospholipase L2 (2-acylglycerophosphotidate, n-C16:1) (LPLIPAL2A161), EC 3.1.1.5
   2-hexadec-9-enoyl-sn-glycerol 3-phosphate + Water => Glycerol 3-phosphate + 2 proton + Hexadecenoate (n-C16:1)  (cytosol)
   Genes: WUO_RS08365 or WUO_RS10930

145. Lysophospholipase L2 (2-acylglycerophosphotidate, n-C18:0) (LPLIPAL2A180), EC 3.1.1.5
   2-octadecanoyl-sn-glycerol 3-phosphate + Water => Glycerol 3-phosphate + 2 proton + octadecanoate (n-C18:0)  (cytosol)
   Genes: WUO_RS08365 or WUO_RS10930

146. Lysophospholipase L2 (2-acylglycerophosphotidate, n-C18:1) (LPLIPAL2A181), EC 3.1.1.5
   2-octadec-11-enoyl-sn-glycerol 3-phosphate + Water => Glycerol 3-phosphate + 2 proton + octadecenoate (n-C18:1)  (cytosol)
   Genes: WUO_RS10930 or WUO_RS08365

147. Lysophospholipase L2 (2-acylglycerophosphoethanolamine, n-C12:0) (LPLIPAL2E120), EC 3.1.1.5
   2-Acyl-sn-glycero-3-phosphoethanolamine (n-C12:0) + Water => laurate + sn-Glycero-3-phosphoethanolamine + proton  (cytosol)
   Genes: WUO_RS08365 or WUO_RS10930

148. Lysophospholipase L2 (2-acylglycerophosphoethanolamine, n-C14:0) (LPLIPAL2E140), EC 3.1.1.5
   2-Acyl-sn-glycero-3-phosphoethanolamine (n-C14:0) + Water => sn-Glycero-3-phosphoethanolamine + proton + tetradecanoate (n-C14:0)  (cytosol)
   Genes: WUO_RS10930 or WUO_RS08365

149. Lysophospholipase L2 (2-acylglycerophosphoethanolamine, n-C14:1) (LPLIPAL2E141), EC 3.1.1.5
   2-Acyl-sn-glycero-3-phosphoethanolamine (n-C14:1) + Water => sn-Glycero-3-phosphoethanolamine + proton + tetradecenoate (n-C14:1)  (cytosol)
   Genes: WUO_RS10930 or WUO_RS08365

150. Lysophospholipase L2 (2-acylglycerophosphoethanolamine, n-C16:0) (LPLIPAL2E160), EC 3.1.1.5
   2-Acyl-sn-glycero-3-phosphoethanolamine (n-C16:0) + Water => sn-Glycero-3-phosphoethanolamine + proton + Hexadecanoate (n-C16:0)  (cytosol)
   Genes: WUO_RS10930 or WUO_RS08365

151. Lysophospholipase L2 (2-acylglycerophosphoethanolamine, n-C16:1) (LPLIPAL2E161), EC 3.1.1.5
   2-Acyl-sn-glycero-3-phosphoethanolamine (n-C16:1) + Water => sn-Glycero-3-phosphoethanolamine + proton + Hexadecenoate (n-C16:1)  (cytosol)
   Genes: WUO_RS10930 or WUO_RS08365

152. Lysophospholipase L2 (2-acylglycerophosphoethanolamine, n-C18:0) (LPLIPAL2E180), EC 3.1.1.5
   2-Acyl-sn-glycero-3-phosphoethanolamine (n-C18:0) + Water => sn-Glycero-3-phosphoethanolamine + proton + octadecanoate (n-C18:0)  (cytosol)
   Genes: WUO_RS08365 or WUO_RS10930

153. Lysophospholipase L2 (2-acylglycerophosphoethanolamine, n-C18:1) (LPLIPAL2E181), EC 3.1.1.5
   2-Acyl-sn-glycero-3-phosphoethanolamine (n-C18:1) + Water => sn-Glycero-3-phosphoethanolamine + proton + octadecenoate (n-C18:1)  (cytosol)
   Genes: WUO_RS08365 or WUO_RS10930

154. Lysophospholipase L2 (2-acylglycerophosphoglycerol, n-C12:0) (LPLIPAL2G120), EC 3.1.1.5
   2-Acyl-sn-glycero-3-phosphoglycerol (n-C12:0) + Water => laurate + Glycerophosphoglycerol + proton  (cytosol)
   Genes: WUO_RS10930 or WUO_RS08365

155. Lysophospholipase L2 (2-acylglycerophosphoglycerol, n-C14:0) (LPLIPAL2G140), EC 3.1.1.5
   2-Acyl-sn-glycero-3-phosphoglycerol (n-C14:0) + Water => Glycerophosphoglycerol + proton + tetradecanoate (n-C14:0)  (cytosol)
   Genes: WUO_RS08365 or WUO_RS10930

156. Lysophospholipase L2 (2-acylglycerophosphoglycerol, n-C14:1) (LPLIPAL2G141), EC 3.1.1.5
   2-Acyl-sn-glycero-3-phosphoglycerol (n-C14:1) + Water => Glycerophosphoglycerol + proton + tetradecenoate (n-C14:1)  (cytosol)
   Genes: WUO_RS08365 or WUO_RS10930

157. Lysophospholipase L2 (2-acylglycerophosphoglycerol, n-C16:0) (LPLIPAL2G160), EC 3.1.1.5
   2-Acyl-sn-glycero-3-phosphoglycerol (n-C16:0) + Water => Glycerophosphoglycerol + proton + Hexadecanoate (n-C16:0)  (cytosol)
   Genes: WUO_RS10930 or WUO_RS08365

158. Lysophospholipase L2 (2-acylglycerophosphoglycerol, n-C16:1) (LPLIPAL2G161), EC 3.1.1.5
   2-Acyl-sn-glycero-3-phosphoglycerol (n-C16:1) + Water => Glycerophosphoglycerol + proton + Hexadecenoate (n-C16:1)  (cytosol)
   Genes: WUO_RS10930 or WUO_RS08365

159. Lysophospholipase L2 (2-acylglycerophosphoglycerol, n-C18:0) (LPLIPAL2G180), EC 3.1.1.5
   2-Acyl-sn-glycero-3-phosphoglycerol (n-C18:0) + Water => Glycerophosphoglycerol + proton + octadecanoate (n-C18:0)  (cytosol)
   Genes: WUO_RS08365 or WUO_RS10930

160. Lysophospholipase L2 (2-acylglycerophosphoglycerol, n-C18:1) (LPLIPAL2G181), EC 3.1.1.5
   2-Acyl-sn-glycero-3-phosphoglycerol (n-C18:1) + Water => Glycerophosphoglycerol + proton + octadecenoate (n-C18:1)  (cytosol)
   Genes: WUO_RS10930 or WUO_RS08365